DNA replication - Aureimonas sp. OT7
KEGG pathway aala03030
Organism: Aureimonas sp. OT7 (Prokaryotes > Bacteria > Alphaproteobacteria > Aureimonas)
The steps and any description are KEGG's general ones. This genome's genes are matched to them by orthology.
Class: Genetic Information Processing > Replication and repair

## Genes
- dnaQ (IGS74_02030): DNA polymerase III subunit epsilon [K02342; EC 2.7.7.7]
- IGS74_12390: 3'-5' exonuclease [K02342; EC 2.7.7.7]
- dnaE (IGS74_10405): DNA polymerase III subunit alpha [K02337; EC 2.7.7.7]
- IGS74_07770: DNA polymerase III subunit gamma/tau [K02343; EC 2.7.7.7]
- IGS74_11885: DNA polymerase III subunit delta' [K02341; EC 2.7.7.7]
- IGS74_02100: DNA polymerase III subunit delta [K02340; EC 2.7.7.7]
- IGS74_13605: DNA polymerase III subunit chi [K02339; EC 2.7.7.7]
- IGS74_00010: DNA polymerase III subunit beta [K02338; EC 2.7.7.7]
- IGS74_13710: replicative DNA helicase [K02314; EC 5.6.2.3]
- IGS74_05205: DNA primase [K02316; EC 2.7.7.101]
- IGS74_00915: single-stranded DNA-binding protein [K03111]
- ssb (IGS74_11135): single-stranded DNA-binding protein [K03111]
- IGS74_04545: ribonuclease HI [K03469; EC 3.1.26.4]
- rnhA (IGS74_08530): ribonuclease HI [K03469; EC 3.1.26.4]
- IGS74_08210: ribonuclease HII [K03470; EC 3.1.26.4]
- polA (IGS74_02730): DNA polymerase I [K02335; EC 2.7.7.7]
- ligA (IGS74_09555): NAD-dependent DNA ligase LigA [K01972; EC 6.5.1.2]
